methylerythritol phosphate pathway I in an organism or community that the file does not name
Subsystem of SRR22360821_bin.11 (ParkinsonLab/Chicken_microbiome), a genome-scale metabolic model of an organism or community that the file does not name. It holds 13 reactions and 5 genes.

- CTP + 2-C-methyl-D-erythritol4-phosphate <=> PPi + 4--cytidine5-diphospho-2-C-methyl-D-erythritol in the cytosol. CTP: 2-C-Methyl-D-erythritol 4-phosphate cytidylyltransferase (EC 2.7.7.60), encoded by k141_57567_173_1261.
- ATP + 4--cytidine5-diphospho-2-C-methyl-D-erythritol => H+ + ADP + 2-phospho-4--cytidine5-diphospho-2-C-methyl-D-erythritol in the cytosol. ATP:4-(Cytidine 5'-diphospho)-2-C-methyl-D-erythritol 2-phosphotransferase (EC 2.7.1.148), no gene assigned.
- 2-phospho-4--cytidine5-diphospho-2-C-methyl-D-erythritol => CMP + 2-C-methyl-D-erythritol2-4-cyclodiphosphate in the cytosol. 2-Phospho-4-(cytidine 5'-diphospho)-2-C-methyl-D-erythritol CMP-lyase (cyclizing) (EC 4.6.1.12), encoded by k141_57567_212_1273.
- H+ + NADH + 2-C-methyl-D-erythritol2-4-cyclodiphosphate => H2O + NAD + 1-Hydroxy-2-methyl-2-butenyl 4-diphosphate in the cytosol. 2C-methyl-D-erythritol 2,4 cyclodiphosphate dehydratase (EC 1.17.7.3), encoded by k141_31096_6259_5234.
- H+ + NADPH + 1-Hydroxy-2-methyl-2-butenyl 4-diphosphate => H2O + NADP + Isopentenyldiphosphate in the cytosol. isopentenyl-diphosphate:NAD(P)+ oxidoreductase (EC 1.17.7.4, 1.17.1.2), encoded by k141_14098_822_1.
- Isopentenyldiphosphate <=> DMAPP in the cytosol. Isopentenyl-diphosphate delta3-delta2-isomerase (EC 5.3.3.2), no gene assigned.
- H2O + NAD + DMAPP => H+ + NADH + 1-Hydroxy-2-methyl-2-butenyl 4-diphosphate in the cytosol. 1-hydroxy-2-methyl-2-(E)-butenyl 4-diphosphate reductase (dmpp) (EC 1.17.7.4, 1.17.1.2), encoded by k141_14098_822_1.
- H+ + NADPH + 1-Hydroxy-2-methyl-2-butenyl 4-diphosphate => H2O + NADP + DMAPP in the cytosol. dimethyallyl diphosphate:NADP+ oxidoreductase (EC 1.17.7.4, 1.17.1.2), encoded by k141_14098_822_1.
- H+ + NADH + 1-Hydroxy-2-methyl-2-butenyl 4-diphosphate => H2O + NAD + Isopentenyldiphosphate in the cytosol. isopentenyl-diphosphate:NAD+ oxidoreductase (EC 1.17.7.4, 1.17.1.2), encoded by k141_14098_822_1.
- 2 H+ + 2-C-methyl-D-erythritol2-4-cyclodiphosphate + 2 Reducedferredoxins-c0 => H2O + 1-Hydroxy-2-methyl-2-butenyl 4-diphosphate + 2 Oxidizedferredoxins-c0 in the cytosol. (E)-4-hydroxy-3-methylbut-2-enyl-diphosphate synthase (EC 1.17.7.3), encoded by k141_31096_6259_5234.
- H+ + Pyruvate + Glyceraldehyde3-phosphate => CO2 + 1-deoxy-D-xylulose5-phosphate in the cytosol. 1-Deoxy-D-xylulose-5-phosphate pyruvate-lyase (carboxylating) (EC 2.2.1.7, 4.1.3.37), encoded by k141_96388_2176_3525.
- NADP + 2-C-methyl-D-erythritol4-phosphate <=> H+ + NADPH + 1-deoxy-D-xylulose5-phosphate in the cytosol. 1-Deoxy-D-xylulose-5-phosphate isomeroreductase (EC 1.1.1.267), no gene assigned.
- Isopentenyl phosphate <=> DMAP in the cytosol. Isopentenyl phosphate isomerase (EC 5.3.3.2), no gene assigned.

Genes: k141_57567_173_1261, k141_96388_2176_3525, k141_57567_212_1273, k141_14098_822_1, k141_31096_6259_5234